One subsystem of SRR9274579.asm1 (Gibbons-Lab/2021_microbiome_course_data), a genome-scale metabolic model of an organism or community that the file does not name: 4 reactions and 1 gene.
The model file names no subsystems; reactions are grouped by the subsystem or pathway that their identifiers have in BiGG, VMH, KEGG or MetaCyc, so a group may be only a fragment of its pathway.

1. 2-[hydroxy(phenyl)methyl]-succinyl-CoA dehydrogenase
   (Hydroxymethylphenyl)succinyl-CoA + Nicotinamide adenine dinucleotide ⇌ H+ + Nicotinamide adenine dinucleotide - reduced + O-Succinylbenzoyl-CoA  (cytosol)
   Genes: k141_729_21

2. Benzoylsuccinyl-CoA thiolase
   Coenzyme A + 4 H+ + O-Succinylbenzoyl-CoA ⇌ Benzoyl-CoA + Succinyl-CoA  (cytosol)

3. Succinyl:benzoate CoA transferase
   Benzoate + 4 H+ + Succinyl-CoA ⇌ Benzoyl-CoA + Succinate  (cytosol)

4. 4-hydroxybenzaldehyde dehydrogenase, EC 1.2.1.28, 1.2.1.64
   4-Hydroxybenzaldehyde + H2O + Nicotinamide adenine dinucleotide ⇌ 4-Hydroxybenzoate + 2 H+ + Nicotinamide adenine dinucleotide - reduced  (cytosol)

Subsystem: Aromatic Compound degradation